GCF_964240515.1 (pascalaldo/bigg_models_data): Tyrosine, Tryptophan, and Phenylalanine Metabolism
Organism: an organism or community that the file does not name
18 reactions and 24 genes.
The model file names no subsystems; reactions are grouped by the subsystem or pathway that their identifiers have in BiGG, VMH, KEGG or MetaCyc, so a group may be only a fragment of its pathway.

1. 3-deoxy-D-arabino-heptulosonate 7-phosphate synthetase (DDPA), EC 2.5.1.54
   D-Erythrose 4-phosphate + H2O + Phosphoenolpyruvate => 2-Dehydro-3-deoxy-D-arabino-heptonate 7-phosphate + Phosphate  (cytosol)
   Genes: CLOINNGCF_964240515_00540 or CLOINNGCF_964240515_13415

2. 3-dehydroquinate synthase (DHQS), EC 4.2.3.4
   2-Dehydro-3-deoxy-D-arabino-heptonate 7-phosphate => 3-Dehydroquinate + Phosphate  (cytosol)
   Genes: CLOINNGCF_964240515_13425

3. 3-dehydroquinate dehydratase, irreversible (DHQTi), EC 4.2.1.10
   3-Dehydroquinate => 3-Dehydroshikimate + H2O  (cytosol)
   Genes: CLOINNGCF_964240515_00495 or CLOINNGCF_964240515_14570 or CLOINNGCF_964240515_20785

4. Shikimate dehydrogenase (SHK3Dr), EC 1.1.1.25, 1.1.1.282
   3-Dehydroshikimate + H+ + NADPH <=> NADP+ + Shikimate  (cytosol)
   Genes: CLOINNGCF_964240515_00520 or CLOINNGCF_964240515_00535

5. Phenylalanine transaminase (PHETA1), EC 2.6.1.1, 2.6.1.5, 2.6.1.57, 2.6.1.9
   2-Oxoglutarate + L-Phenylalanine <=> L-Glutamate + Phenylpyruvate  (cytosol)
   Genes: CLOINNGCF_964240515_01610 or CLOINNGCF_964240515_03715 or CLOINNGCF_964240515_17015 or CLOINNGCF_964240515_17025

6. Tyrosine transaminase (TYRTA), EC 2.6.1.1, 2.6.1.5, 2.6.1.57, 2.6.1.9
   2-Oxoglutarate + L-Tyrosine <=> 3-(4-Hydroxyphenyl)pyruvate + L-Glutamate  (cytosol)
   Genes: CLOINNGCF_964240515_01610 or CLOINNGCF_964240515_03715 or CLOINNGCF_964240515_17015 or CLOINNGCF_964240515_17025

7. 3-phosphoshikimate 1-carboxyvinyltransferase (PSCVT), EC 2.5.1.19
   Phosphoenolpyruvate + Shikimate 5-phosphate <=> 5-O-(1-Carboxyvinyl)-3-phosphoshikimate + Phosphate  (cytosol)
   Genes: CLOINNGCF_964240515_13410

8. Chorismate synthase (CHORS), EC 4.2.3.5
   5-O-(1-Carboxyvinyl)-3-phosphoshikimate => Chorismate + Phosphate  (cytosol)
   Genes: CLOINNGCF_964240515_13420

9. Anthranilate synthase (ANS), EC 4.1.3.27
   Chorismate + L-Glutamine => Anthranilate + L-Glutamate + H+ + Pyruvate  (cytosol)
   Genes: CLOINNGCF_964240515_06985 or (CLOINNGCF_964240515_06985 and CLOINNGCF_964240515_06990)

10. Anthranilate phosphoribosyltransferase (ANPRT), EC 2.4.2.18
   Anthranilate + 5-Phospho-alpha-D-ribose 1-diphosphate => Diphosphate + N-(5-Phospho-D-ribosyl)anthranilate  (cytosol)
   Genes: CLOINNGCF_964240515_06980 or CLOINNGCF_964240515_06985

11. Phosphoribosylanthranilate isomerase (irreversible) (PRAIi), EC 5.3.1.24
   N-(5-Phospho-D-ribosyl)anthranilate => 1-(2-Carboxyphenylamino)-1-deoxy-D-ribulose 5-phosphate  (cytosol)
   Genes: CLOINNGCF_964240515_06970

12. Indole-3-glycerol-phosphate synthase (IGPS), EC 4.1.1.48
   1-(2-Carboxyphenylamino)-1-deoxy-D-ribulose 5-phosphate + H+ => C'-(3-Indolyl)-glycerol 3-phosphate + CO2 + H2O  (cytosol)
   Genes: CLOINNGCF_964240515_06975

13. Tryptophan synthase (indoleglycerol phosphate) (TRPS1), EC 4.2.1.20
   C'-(3-Indolyl)-glycerol 3-phosphate + L-Serine => Glyceraldehyde 3-phosphate + H2O + L-Tryptophan  (cytosol)
   Genes: CLOINNGCF_964240515_06960 or (CLOINNGCF_964240515_06955 and CLOINNGCF_964240515_06960)

14. Tryptophan synthase (indoleglycerol phosphate) (TRPS3), EC 4.1.2.8, 4.2.1.20
   C'-(3-Indolyl)-glycerol 3-phosphate => Glyceraldehyde 3-phosphate + Indole  (cytosol)
   Genes: CLOINNGCF_964240515_06955 or CLOINNGCF_964240515_06960

15. Tryptophan synthase (indole) (TRPS2), EC 4.2.1.122, 4.2.1.20
   Indole + L-Serine => H2O + L-Tryptophan  (cytosol)
   Genes: CLOINNGCF_964240515_06960

16. Chorismate mutase (CHORM), EC 5.4.99.5
   Chorismate => Prephenate  (cytosol)
   Genes: CLOINNGCF_964240515_00540 or CLOINNGCF_964240515_09440 or CLOINNGCF_964240515_13430

17. Prephenate dehydrogenase (PPND), EC 1.3.1.12
   NAD+ + Prephenate => 3-(4-Hydroxyphenyl)pyruvate + CO2 + NADH  (cytosol)
   Genes: CLOINNGCF_964240515_13405

18. Prephenate dehydratase (PPNDH), EC 4.2.1.51, 4.2.1.91
   H+ + Prephenate => CO2 + H2O + Phenylpyruvate  (cytosol)
   Genes: CLOINNGCF_964240515_13430